One subsystem of iCTH775 (maranasgroup/iCTH669), a genome-scale metabolic model of an organism or community that the file does not name: 9 reactions and 9 genes.
The model file names no subsystems; reactions are grouped by the subsystem or pathway that their identifiers have in BiGG, VMH, KEGG or MetaCyc, so a group may be only a fragment of its pathway.

1. Pyruvate formate lyase, EC 2.3.1.54
   CoA_c + Pyruvate_c → Acetyl CoA c + Formate_c  (cytosol)
   Genes: (CLO1313_RS08685_CDS_1 and CLO1313_RS08680_CDS_1) or CLO1313_RS09160_CDS_1
   Rhea 11844, 11845, 11846, 11847; KEGG R00212; MetaNetX MNXR4175

2. Acetaldehyde dehydrogenase (acetylating), NADH-using, EC 1.2.1.10
   Acetyl CoA c + H plus c + NADH_c → Acetaldehyde_c + CoA_c + NAD_c  (cytosol)
   Genes: GenBank_iron__containing_alcohol_dehydrogenase
   Rhea 23288, 23289, 23290, 23291; KEGG R00228; MetaNetX MNXR353

3. Alcohol dehydrogenase (ethanol), NADH-using, EC 1.1.1.1, 1.1.1.71
   Acetaldehyde_c + H plus c + NADH_c → Ethanol_c + NAD_c  (cytosol)
   Genes: GenBank_iron__containing_alcohol_dehydrogenase
   Rhea 25290, 25291, 25292, 25293; KEGG R00754; MetaNetX MNXR648

4. Phosphotransacetylase, EC 2.3.1.8
   Acetyl CoA c + Phosphate_c ⇌ Acetylphosphate_c + CoA_c  (cytosol)
   Genes: CLO1313_RS06030_CDS_1
   Rhea 19521, 19522, 19523, 19524; KEGG R00230; MetaNetX MNXR4502

5. Acetate kinase, EC 2.7.2.1, 2.7.2.15
   Acetylphosphate_c + ADP_c → Acetate_c + ATP_c  (cytosol)
   Genes: GenBank_acetate_kinase
   Rhea 11352, 11353, 11354, 11355; KEGG R00315; MetaNetX MNXR390

6. Acetyl-CoA synthetase, EC 6.2.1.1
   Acetate_c + ATP_c + CoA_c → Acetyl CoA c + AMP_c + PPi_c  (cytosol)
   Genes: GenBank_AMP__dependent_synthetase_and_ligase
   Rhea 23176, 23177, 23178, 23179; KEGG R00235; MetaNetX MNXR453

7. acetyl adenylate:CoA acetyltransferase, EC 6.2.1.1
   Acetyl CoA c + AMP_c + H plus c → CoA_c + Acetyl adenylate c  (cytosol)
   Genes: GenBank_AMP__dependent_synthetase_and_ligase
   KEGG R00236; MetaNetX MNXR56276 Closed in the default model.

8. ATP:acetate adenylyltransferase, EC 6.2.1.1
   Acetyl adenylate c + PPi_c → Acetate_c + H plus c + ATP_c  (cytosol)
   Genes: GenBank_AMP__dependent_synthetase_and_ligase
   KEGG R00316; MetaNetX MNXR56306 Closed in the default model.

9. Oxaloacetate decarboxylase, EC 1.1.1.38, 1.1.1.40, 4.1.1.3, 4.1.1.112
   Oxaloacetate_c + H plus c ⇌ Pyruvate_c + CO2_c  (cytosol)
   Genes: CLO1313_RS07685_CDS_1 or GenBank_malic_protein_NAD__binding_protein
   Rhea 15641, 15642, 15643, 15644; KEGG R00217; MetaNetX MNXR102097

Genes: CLO1313_RS08685_CDS_1, CLO1313_RS08680_CDS_1, CLO1313_RS09160_CDS_1, GenBank_iron__containing_alcohol_dehydrogenase, CLO1313_RS06030_CDS_1, GenBank_AMP__dependent_synthetase_and_ligase, GenBank_acetate_kinase, CLO1313_RS07685_CDS_1, GenBank_malic_protein_NAD__binding_protein

Subsystem: Pyruvate metabolism